One subsystem of Model Exported from COBRA Toolbox (Porthmeus/MeMoMe), a genome-scale metabolic model of an organism or community that the file does not name: 15 reactions.

reaction | equation | compartment | EC | gene rule | PMID
Taurine-ABC transport | H2O [cytosol] + ATP [cytosol] + Taurine [extracellular space] -> ADP [cytosol] + Phosphate [cytosol] + H+ [cytosol] + Taurine [cytosol] | several | 3.6.3.36, 3.A.1.17.- | - | -
Isethionate transport via ABC system | H2O [cytosol] + ATP [cytosol] + Isethionate [extracellular space] -> ADP [cytosol] + Phosphate [cytosol] + H+ [cytosol] + Isethionate [cytosol] | several | - | - | -
phosphate ABC transporter permease protein | PPi [cytosol] + H+ [cytosol] -> PPi [extracellular space] + H+ [extracellular space] | several | - | - | -
Maltotriose transport via ABC system | H2O [cytosol] + ATP [cytosol] + Amylotriose [extracellular space] -> ADP [cytosol] + Phosphate [cytosol] + H+ [cytosol] + Amylotriose [cytosol] | several | 3.6.3.18 | - | -
cysteate transport via ABC system | H2O [cytosol] + ATP [cytosol] + L-Cysteate [extracellular space] -> ADP [cytosol] + Phosphate [cytosol] + H+ [cytosol] + L-Cysteate [cytosol] | several | - | - | -
MOPS transport via ABC system | H2O [cytosol] + ATP [cytosol] + MOPS [extracellular space] -> ADP [cytosol] + Phosphate [cytosol] + H+ [cytosol] + MOPS [cytosol] | several | - | - | -
Urea transport via facilitate diffusion | Urea [extracellular space] <-> Urea [cytosol] | several | - | - | -
hydrogen transport diffusion (periplasm) | H2 [extracellular space] <-> H2 [periplasm] | several | - | - | -
hydrogen transport | H2 [extracellular space] <-> H2 [cytosol] | several | - | - | -
PIt6 | Phosphate [cytosol] + H+ [cytosol] <-> Phosphate [extracellular space] + H+ [extracellular space] | several | 2.A.20.-.- | - | -
CO2 transporter via diffusion | CO2 [extracellular space] <-> CO2 [cytosol] | several | - | - | -
CO2 transport via diffusion (extracellular to periplasm) | CO2 [extracellular space] <-> CO2 [periplasm] | several | - | - | -
CO transporter via diffusion | CO [extracellular space] <-> CO [cytosol] | several | - | - | -
H2Ot5 | H2O [extracellular space] <-> H2O [cytosol] | several | - | - | -
h2s transport (diffusion) | H2S [extracellular space] -> H2S [cytosol] | several | - | - | -

Subsystem: (95) Transporter